370_genome (pavan-kumar-s/community_modelling): L-lysine degradation X
Organism: an organism or community that the file does not name
3 reactions and 2 genes.

reaction | equation | compartment | EC | gene rule | PMID
3-aminopropanal:NAD+ oxidoreductase | 2 H+ + NADH + beta-Alanine <=> H2O + NAD + 3-Aminopropanal | cytosol | 1.2.1.3, 1.1.1.70 | NODE_2_449791_447245 | -
5-Aminopentanoate:2-oxoglutarate aminotransferase | 2-Oxoglutarate + 5-Aminopentanoate <=> L-Glutamate + 5-Oxopentanoate | cytosol | 2.6.1.48 | NODE_1_272758_273939 | -
4-aminobutanal:NAD+ 1-oxidoreductase | H2O + NAD + 4-Aminobutanal => 2 H+ + NADH + GABA | cytosol | 1.2.1.3, 1.1.1.70 | NODE_2_449791_447245 | -